Fatty acid metabolism - Halomonas huangheensis
KEGG pathway hhu01212
Organism: Halomonas huangheensis (Prokaryotes > Bacteria > other Gammaproteobacteria > Halomonas)
Derived from the reference map by orthology, which does not show that the pathway is active here.
Class: Pathway map

[Fatty acid biosynthesis, elongation (module M00083, complete in this genome)]
1) Acetyl-[acyl-carrier protein] + Malonyl-[acyl-carrier protein] => Acetoacetyl-[acp]. Acetyl-[acyl-carrier protein] + Malonyl-[acyl-carrier protein] <=> Acetoacetyl-[acp] + CO2 + Acyl-carrier protein (R04355, EC 2.3.1.179, 2.3.1.41). Catalysed by 3-oxoacyl-[acyl-carrier-protein] synthase I: AR456_01920, AR456_02235; 3-oxoacyl-[acyl-carrier-protein] synthase II: AR456_02220, AR456_07670, AR456_09985, AR456_12635.
2) Acetoacetyl-[acp] => (3R)-3-Hydroxybutanoyl-[acyl-carrier protein]. (3R)-3-Hydroxybutanoyl-[acyl-carrier protein] + NADP+ <=> Acetoacetyl-[acp] + NADPH + H+ (R04533, EC 1.1.1.100). Catalysed by 3-oxoacyl-[acyl-carrier protein] reductase: AR456_00390, AR456_02180, fabG (AR456_02225), fabG (AR456_07660), fabG (AR456_11545), AR456_16930.
3) (3R)-3-Hydroxybutanoyl-[acyl-carrier protein] => But-2-enoyl-[acyl-carrier protein]. (3R)-3-Hydroxybutanoyl-[acyl-carrier protein] <=> But-2-enoyl-[acyl-carrier protein] + H2O (R04428, EC 4.2.1.59). Catalysed by 3-hydroxyacyl-[acyl-carrier protein] dehydratase / trans-2-decenoyl-[acyl-carrier protein] isomerase: AR456_01925; 3-hydroxyacyl-[acyl-carrier-protein] dehydratase: AR456_02835.
4) But-2-enoyl-[acyl-carrier protein] => Butyryl-[acp]. Butyryl-[acp] + NAD+ <=> But-2-enoyl-[acyl-carrier protein] + NADH + H+ (R04429, EC 1.3.1.9). Catalysed by enoyl-[acyl-carrier protein] reductase / trans-2-enoyl-CoA reductase (NAD+): AR456_16230.
5) Butyryl-[acp] + Malonyl-[acyl-carrier protein] => 3-Oxohexanoyl-[acp]. Butyryl-[acp] + Malonyl-[acyl-carrier protein] <=> 3-Oxohexanoyl-[acp] + CO2 + Acyl-carrier protein (R04952, EC 2.3.1.179, 2.3.1.41). Catalysed by 3-oxoacyl-[acyl-carrier-protein] synthase I: AR456_01920, AR456_02235; 3-oxoacyl-[acyl-carrier-protein] synthase II: AR456_02220, AR456_07670, AR456_09985, AR456_12635.
6) 3-Oxohexanoyl-[acp] => (3R)-3-Hydroxyhexanoyl-[acyl-carrier protein]. (3R)-3-Hydroxyhexanoyl-[acyl-carrier protein] + NADP+ <=> 3-Oxohexanoyl-[acp] + NADPH + H+ (R04953, EC 1.1.1.100). Catalysed by 3-oxoacyl-[acyl-carrier protein] reductase: AR456_00390, AR456_02180, fabG, AR456_16930.
7) (3R)-3-Hydroxyhexanoyl-[acyl-carrier protein] => trans-Hex-2-enoyl-[acp]. (3R)-3-Hydroxyhexanoyl-[acyl-carrier protein] <=> trans-Hex-2-enoyl-[acp] + H2O (R04954, EC 4.2.1.59). Catalysed by 3-hydroxyacyl-[acyl-carrier protein] dehydratase / trans-2-decenoyl-[acyl-carrier protein] isomerase: AR456_01925; 3-hydroxyacyl-[acyl-carrier-protein] dehydratase: AR456_02835.
8) trans-Hex-2-enoyl-[acp] => Hexanoyl-[acp]. Hexanoyl-[acp] + NAD+ <=> trans-Hex-2-enoyl-[acp] + NADH + H+ (R04955, EC 1.3.1.9). Catalysed by enoyl-[acyl-carrier protein] reductase / trans-2-enoyl-CoA reductase (NAD+): AR456_16230.
9) Hexanoyl-[acp] + Malonyl-[acyl-carrier protein] => 3-Oxooctanoyl-[acp]. Hexanoyl-[acp] + Malonyl-[acyl-carrier protein] <=> 3-Oxooctanoyl-[acp] + CO2 + Acyl-carrier protein (R04957, EC 2.3.1.179, 2.3.1.41). Catalysed by 3-oxoacyl-[acyl-carrier-protein] synthase I: AR456_01920, AR456_02235; 3-oxoacyl-[acyl-carrier-protein] synthase II: AR456_02220, AR456_07670, AR456_09985, AR456_12635.
10) 3-Oxooctanoyl-[acp] => (3R)-3-Hydroxyoctanoyl-[acyl-carrier protein]. (3R)-3-Hydroxyoctanoyl-[acyl-carrier protein] + NADP+ <=> 3-Oxooctanoyl-[acp] + NADPH + H+ (R04536, EC 1.1.1.100). Catalysed by 3-oxoacyl-[acyl-carrier protein] reductase: AR456_00390, AR456_02180, fabG, AR456_16930.
11) (3R)-3-Hydroxyoctanoyl-[acyl-carrier protein] => trans-Oct-2-enoyl-[acp]. (3R)-3-Hydroxyoctanoyl-[acyl-carrier protein] <=> trans-Oct-2-enoyl-[acp] + H2O (R04537, EC 4.2.1.59). Catalysed by 3-hydroxyacyl-[acyl-carrier protein] dehydratase / trans-2-decenoyl-[acyl-carrier protein] isomerase: AR456_01925; 3-hydroxyacyl-[acyl-carrier-protein] dehydratase: AR456_02835.
12) trans-Oct-2-enoyl-[acp] => Octanoyl-[acp]. Octanoyl-[acp] + NAD+ <=> trans-Oct-2-enoyl-[acp] + NADH + H+ (R04958, EC 1.3.1.9). Catalysed by enoyl-[acyl-carrier protein] reductase / trans-2-enoyl-CoA reductase (NAD+): AR456_16230.
13) Octanoyl-[acp] + Malonyl-[acyl-carrier protein] => 3-Oxodecanoyl-[acp]. Octanoyl-[acp] + Malonyl-[acyl-carrier protein] <=> 3-Oxodecanoyl-[acp] + CO2 + Acyl-carrier protein (R04960, EC 2.3.1.179, 2.3.1.41). Catalysed by 3-oxoacyl-[acyl-carrier-protein] synthase I: AR456_01920, AR456_02235; 3-oxoacyl-[acyl-carrier-protein] synthase II: AR456_02220, AR456_07670, AR456_09985, AR456_12635.
14) 3-Oxodecanoyl-[acp] => (3R)-3-Hydroxydecanoyl-[acyl-carrier protein]. (3R)-3-Hydroxydecanoyl-[acyl-carrier protein] + NADP+ <=> 3-Oxodecanoyl-[acp] + NADPH (R04534, EC 1.1.1.100). Catalysed by 3-oxoacyl-[acyl-carrier protein] reductase: AR456_00390, AR456_02180, fabG, AR456_16930.
15) (3R)-3-Hydroxydecanoyl-[acyl-carrier protein] => trans-Dec-2-enoyl-[acp]. (3R)-3-Hydroxydecanoyl-[acyl-carrier protein] <=> trans-Dec-2-enoyl-[acp] + H2O (R04535, EC 4.2.1.59). Catalysed by 3-hydroxyacyl-[acyl-carrier protein] dehydratase / trans-2-decenoyl-[acyl-carrier protein] isomerase: AR456_01925; 3-hydroxyacyl-[acyl-carrier-protein] dehydratase: AR456_02835.
16) trans-Dec-2-enoyl-[acp] => Decanoyl-[acp]. Decanoyl-[acp] + NAD+ <=> trans-Dec-2-enoyl-[acp] + NADH + H+ (R04961, EC 1.3.1.9). Catalysed by enoyl-[acyl-carrier protein] reductase / trans-2-enoyl-CoA reductase (NAD+): AR456_16230.
17) Decanoyl-[acp] + Malonyl-[acyl-carrier protein] => 3-Oxododecanoyl-[acp]. Decanoyl-[acp] + Malonyl-[acyl-carrier protein] <=> 3-Oxododecanoyl-[acp] + CO2 + Acyl-carrier protein (R04963, EC 2.3.1.179, 2.3.1.41). Catalysed by 3-oxoacyl-[acyl-carrier-protein] synthase I: AR456_01920, AR456_02235; 3-oxoacyl-[acyl-carrier-protein] synthase II: AR456_02220, AR456_07670, AR456_09985, AR456_12635.
18) 3-Oxododecanoyl-[acp] => (3R)-3-Hydroxydodecanoyl-[acyl-carrier protein]. (3R)-3-Hydroxydodecanoyl-[acyl-carrier protein] + NADP+ <=> 3-Oxododecanoyl-[acp] + NADPH + H+ (R04964, EC 1.1.1.100). Catalysed by 3-oxoacyl-[acyl-carrier protein] reductase: AR456_00390, AR456_02180, fabG, AR456_16930.
19) (3R)-3-Hydroxydodecanoyl-[acyl-carrier protein] => trans-Dodec-2-enoyl-[acp]. (3R)-3-Hydroxydodecanoyl-[acyl-carrier protein] <=> trans-Dodec-2-enoyl-[acp] + H2O (R04965, EC 4.2.1.59). Catalysed by 3-hydroxyacyl-[acyl-carrier protein] dehydratase / trans-2-decenoyl-[acyl-carrier protein] isomerase: AR456_01925; 3-hydroxyacyl-[acyl-carrier-protein] dehydratase: AR456_02835.
20) trans-Dodec-2-enoyl-[acp] => Dodecanoyl-[acyl-carrier protein]. Dodecanoyl-[acyl-carrier protein] + NAD+ <=> trans-Dodec-2-enoyl-[acp] + NADH + H+ (R04724, EC 1.3.1.9). Catalysed by enoyl-[acyl-carrier protein] reductase / trans-2-enoyl-CoA reductase (NAD+): AR456_16230.
21) Dodecanoyl-[acyl-carrier protein] + Malonyl-[acyl-carrier protein] => 3-Oxotetradecanoyl-[acp]. Dodecanoyl-[acyl-carrier protein] + Malonyl-[acyl-carrier protein] <=> 3-Oxotetradecanoyl-[acp] + CO2 + Acyl-carrier protein (R04726, EC 2.3.1.179, 2.3.1.41). Catalysed by 3-oxoacyl-[acyl-carrier-protein] synthase I: AR456_01920, AR456_02235; 3-oxoacyl-[acyl-carrier-protein] synthase II: AR456_02220, AR456_07670, AR456_09985, AR456_12635.
22) 3-Oxotetradecanoyl-[acp] => (3R)-3-Hydroxytetradecanoyl-[acyl-carrier protein]. (3R)-3-Hydroxytetradecanoyl-[acyl-carrier protein] + NADP+ <=> 3-Oxotetradecanoyl-[acp] + NADPH + H+ (R04566, EC 1.1.1.100). Catalysed by 3-oxoacyl-[acyl-carrier protein] reductase: AR456_00390, AR456_02180, fabG, AR456_16930.
23) (3R)-3-Hydroxytetradecanoyl-[acyl-carrier protein] => trans-Tetradec-2-enoyl-[acp]. (3R)-3-Hydroxytetradecanoyl-[acyl-carrier protein] <=> trans-Tetradec-2-enoyl-[acp] + H2O (R04568, EC 4.2.1.59). Catalysed by 3-hydroxyacyl-[acyl-carrier protein] dehydratase / trans-2-decenoyl-[acyl-carrier protein] isomerase: AR456_01925; 3-hydroxyacyl-[acyl-carrier-protein] dehydratase: AR456_02835.
24) trans-Tetradec-2-enoyl-[acp] => Tetradecanoyl-[acp]. Tetradecanoyl-[acp] + NAD+ <=> trans-Tetradec-2-enoyl-[acp] + NADH + H+ (R04966, EC 1.3.1.9). Catalysed by enoyl-[acyl-carrier protein] reductase / trans-2-enoyl-CoA reductase (NAD+): AR456_16230.
25) Tetradecanoyl-[acp] + Malonyl-[acyl-carrier protein] => 3-Oxohexadecanoyl-[acp]. Tetradecanoyl-[acp] + Malonyl-[acyl-carrier protein] <=> 3-Oxohexadecanoyl-[acp] + CO2 + Acyl-carrier protein (R04968, EC 2.3.1.179, 2.3.1.41). Catalysed by 3-oxoacyl-[acyl-carrier-protein] synthase I: AR456_01920, AR456_02235; 3-oxoacyl-[acyl-carrier-protein] synthase II: AR456_02220, AR456_07670, AR456_09985, AR456_12635.
26) 3-Oxohexadecanoyl-[acp] => (3R)-3-Hydroxypalmitoyl-[acyl-carrier protein]. (3R)-3-Hydroxypalmitoyl-[acyl-carrier protein] + NADP+ <=> 3-Oxohexadecanoyl-[acp] + NADPH + H+ (R04543, EC 1.1.1.100). Catalysed by 3-oxoacyl-[acyl-carrier protein] reductase: AR456_00390, AR456_02180, fabG, AR456_16930.
27) (3R)-3-Hydroxypalmitoyl-[acyl-carrier protein] => trans-Hexadec-2-enoyl-[acp]. (3R)-3-Hydroxypalmitoyl-[acyl-carrier protein] <=> trans-Hexadec-2-enoyl-[acp] + H2O (R04544, EC 4.2.1.59). Catalysed by 3-hydroxyacyl-[acyl-carrier protein] dehydratase / trans-2-decenoyl-[acyl-carrier protein] isomerase: AR456_01925; 3-hydroxyacyl-[acyl-carrier-protein] dehydratase: AR456_02835.
28) trans-Hexadec-2-enoyl-[acp] => Hexadecanoyl-[acp]. Hexadecanoyl-[acp] + NAD+ <=> trans-Hexadec-2-enoyl-[acp] + NADH + H+ (R04969, EC 1.3.1.9). Catalysed by enoyl-[acyl-carrier protein] reductase / trans-2-enoyl-CoA reductase (NAD+): AR456_16230.

[beta-Oxidation (module M00087, complete in this genome)]
1) Palmitoyl-CoA => trans-Hexadec-2-enoyl-CoA. Palmitoyl-CoA + FAD <=> trans-Hexadec-2-enoyl-CoA + FADH2 (R01279, EC 1.3.99.-). Catalysed by acyl-CoA dehydrogenase: fadE (AR456_12755).
2) trans-Hexadec-2-enoyl-CoA <=> (S)-3-Hydroxyhexadecanoyl-CoA. (S)-3-Hydroxyhexadecanoyl-CoA <=> trans-Hexadec-2-enoyl-CoA + H2O (R04738, EC 4.2.1.17). Catalysed by 3-hydroxyacyl-CoA dehydrogenase / enoyl-CoA hydratase / 3-hydroxybutyryl-CoA epimerase / enoyl-CoA isomerase: fadB (AR456_05670).
3) (S)-3-Hydroxyhexadecanoyl-CoA <=> 3-Oxopalmitoyl-CoA. (S)-3-Hydroxyhexadecanoyl-CoA + NAD+ <=> 3-Oxopalmitoyl-CoA + NADH + H+ (R04737, EC 1.1.1.35). Catalysed by 3-hydroxyacyl-CoA dehydrogenase / enoyl-CoA hydratase / 3-hydroxybutyryl-CoA epimerase / enoyl-CoA isomerase: fadB.
4) 3-Oxopalmitoyl-CoA <=> Tetradecanoyl-CoA + Acetyl-CoA. Tetradecanoyl-CoA + Acetyl-CoA <=> CoA + 3-Oxopalmitoyl-CoA (R03991, EC 2.3.1.16). Catalysed by acetyl-CoA acyltransferase: fadA (AR456_05675).
5) Tetradecanoyl-CoA => trans-Tetradec-2-enoyl-CoA. Tetradecanoyl-CoA + FAD <=> trans-Tetradec-2-enoyl-CoA + FADH2 (R03990, EC 1.3.99.-). Catalysed by acyl-CoA dehydrogenase: fadE.
6) trans-Tetradec-2-enoyl-CoA <=> (S)-3-Hydroxytetradecanoyl-CoA. (S)-3-Hydroxytetradecanoyl-CoA <=> trans-Tetradec-2-enoyl-CoA + H2O (R04740, EC 4.2.1.17). Catalysed by 3-hydroxyacyl-CoA dehydrogenase / enoyl-CoA hydratase / 3-hydroxybutyryl-CoA epimerase / enoyl-CoA isomerase: fadB.
7) (S)-3-Hydroxytetradecanoyl-CoA <=> 3-Oxotetradecanoyl-CoA. (S)-3-Hydroxytetradecanoyl-CoA + NAD+ <=> 3-Oxotetradecanoyl-CoA + NADH (R04739, EC 1.1.1.35). Catalysed by 3-hydroxyacyl-CoA dehydrogenase / enoyl-CoA hydratase / 3-hydroxybutyryl-CoA epimerase / enoyl-CoA isomerase: fadB.
8) 3-Oxotetradecanoyl-CoA <=> Lauroyl-CoA + Acetyl-CoA. Lauroyl-CoA + Acetyl-CoA <=> CoA + 3-Oxotetradecanoyl-CoA (R03858, EC 2.3.1.16). Catalysed by acetyl-CoA acyltransferase: fadA.
9) Lauroyl-CoA => 2-trans-Dodecenoyl-CoA. Lauroyl-CoA + FAD <=> 2-trans-Dodecenoyl-CoA + FADH2 (R03857, EC 1.3.99.-). Catalysed by acyl-CoA dehydrogenase: fadE.
10) 2-trans-Dodecenoyl-CoA <=> (S)-3-Hydroxydodecanoyl-CoA. (S)-3-Hydroxydodecanoyl-CoA <=> 2-trans-Dodecenoyl-CoA + H2O (R04170, EC 4.2.1.17). Catalysed by 3-hydroxyacyl-CoA dehydrogenase / enoyl-CoA hydratase / 3-hydroxybutyryl-CoA epimerase / enoyl-CoA isomerase: fadB.
11) (S)-3-Hydroxydodecanoyl-CoA <=> 3-Oxododecanoyl-CoA. (S)-3-Hydroxydodecanoyl-CoA + NAD+ <=> 3-Oxododecanoyl-CoA + NADH + H+ (R04741, EC 1.1.1.35). Catalysed by 3-hydroxyacyl-CoA dehydrogenase / enoyl-CoA hydratase / 3-hydroxybutyryl-CoA epimerase / enoyl-CoA isomerase: fadB.
12) 3-Oxododecanoyl-CoA <=> Decanoyl-CoA + Acetyl-CoA. Decanoyl-CoA + Acetyl-CoA <=> CoA + 3-Oxododecanoyl-CoA (R04742, EC 2.3.1.16). Catalysed by acetyl-CoA acyltransferase: fadA.
13) Decanoyl-CoA => trans-Dec-2-enoyl-CoA. Decanoyl-CoA + FAD <=> trans-Dec-2-enoyl-CoA + FADH2 (R04754, EC 1.3.99.-). Catalysed by acyl-CoA dehydrogenase: fadE.
14) trans-Dec-2-enoyl-CoA <=> (S)-Hydroxydecanoyl-CoA. (S)-Hydroxydecanoyl-CoA <=> trans-Dec-2-enoyl-CoA + H2O (R04744, EC 4.2.1.17). Catalysed by 3-hydroxyacyl-CoA dehydrogenase / enoyl-CoA hydratase / 3-hydroxybutyryl-CoA epimerase / enoyl-CoA isomerase: fadB.
15) (S)-Hydroxydecanoyl-CoA <=> 3-Oxodecanoyl-CoA. Reaction R04743. No gene is listed for this step.
16) 3-Oxodecanoyl-CoA <=> Octanoyl-CoA + Acetyl-CoA. Octanoyl-CoA + Acetyl-CoA <=> CoA + 3-Oxodecanoyl-CoA (R03778, EC 2.3.1.16). Catalysed by acetyl-CoA acyltransferase: fadA.
17) Octanoyl-CoA => trans-Oct-2-enoyl-CoA. Octanoyl-CoA + FAD <=> trans-Oct-2-enoyl-CoA + FADH2 (R03777, EC 1.3.99.-). Catalysed by acyl-CoA dehydrogenase: fadE.
18) trans-Oct-2-enoyl-CoA <=> (S)-3-Hydroxyoctanoyl-CoA. (S)-3-Hydroxyoctanoyl-CoA <=> trans-Oct-2-enoyl-CoA + H2O (R04746, EC 4.2.1.17). Catalysed by 3-hydroxyacyl-CoA dehydrogenase / enoyl-CoA hydratase / 3-hydroxybutyryl-CoA epimerase / enoyl-CoA isomerase: fadB.
19) (S)-3-Hydroxyoctanoyl-CoA <=> 3-Oxooctanoyl-CoA. (S)-3-Hydroxyoctanoyl-CoA + NAD+ <=> 3-Oxooctanoyl-CoA + NADH + H+ (R04745, EC 1.1.1.35). Catalysed by 3-hydroxyacyl-CoA dehydrogenase / enoyl-CoA hydratase / 3-hydroxybutyryl-CoA epimerase / enoyl-CoA isomerase: fadB.
20) 3-Oxooctanoyl-CoA <=> Hexanoyl-CoA + Acetyl-CoA. Hexanoyl-CoA + Acetyl-CoA <=> CoA + 3-Oxooctanoyl-CoA (R04747, EC 2.3.1.16). Catalysed by acetyl-CoA acyltransferase: fadA.
21) Hexanoyl-CoA => trans-Hex-2-enoyl-CoA. Hexanoyl-CoA + FAD <=> trans-Hex-2-enoyl-CoA + FADH2 (R04751, EC 1.3.99.-). Catalysed by acyl-CoA dehydrogenase: fadE.
22) trans-Hex-2-enoyl-CoA <=> (S)-Hydroxyhexanoyl-CoA. (S)-Hydroxyhexanoyl-CoA <=> trans-Hex-2-enoyl-CoA + H2O (R04749, EC 4.2.1.17). Catalysed by 3-hydroxyacyl-CoA dehydrogenase / enoyl-CoA hydratase / 3-hydroxybutyryl-CoA epimerase / enoyl-CoA isomerase: fadB.
23) (S)-Hydroxyhexanoyl-CoA <=> 3-Oxohexanoyl-CoA. (S)-Hydroxyhexanoyl-CoA + NAD+ <=> 3-Oxohexanoyl-CoA + NADH + H+ (R04748, EC 1.1.1.35). Catalysed by 3-hydroxyacyl-CoA dehydrogenase / enoyl-CoA hydratase / 3-hydroxybutyryl-CoA epimerase / enoyl-CoA isomerase: fadB.
24) 3-Oxohexanoyl-CoA <=> Butanoyl-CoA + Acetyl-CoA. Acetyl-CoA + Butanoyl-CoA <=> CoA + 3-Oxohexanoyl-CoA (R01177, EC 2.3.1.16, 2.3.1.9). Catalysed by acetyl-CoA C-acetyltransferase: AR456_00370, AR456_01340, AR456_07215; acetyl-CoA acyltransferase: fadA.
25) Butanoyl-CoA <=> Crotonoyl-CoA. Butanoyl-CoA + FAD <=> FADH2 + Crotonoyl-CoA (R01175, EC 1.3.99.-). Catalysed by acyl-CoA dehydrogenase: fadE.
26) Crotonoyl-CoA <=> (S)-3-Hydroxybutanoyl-CoA. (S)-3-Hydroxybutanoyl-CoA <=> Crotonoyl-CoA + H2O (R03026, EC 4.2.1.17). Catalysed by 3-hydroxyacyl-CoA dehydrogenase / enoyl-CoA hydratase / 3-hydroxybutyryl-CoA epimerase / enoyl-CoA isomerase: fadB.
27) (S)-3-Hydroxybutanoyl-CoA <=> Acetoacetyl-CoA. (S)-3-Hydroxybutanoyl-CoA + NAD+ <=> Acetoacetyl-CoA + NADH + H+ (R01975, EC 1.1.1.35). Catalysed by 3-hydroxyacyl-CoA dehydrogenase / enoyl-CoA hydratase / 3-hydroxybutyryl-CoA epimerase / enoyl-CoA isomerase: fadB.
28) Acetoacetyl-CoA <=> Acetyl-CoA. 2 Acetyl-CoA <=> CoA + Acetoacetyl-CoA (R00238, EC 2.3.1.16, 2.3.1.9). Catalysed by acetyl-CoA C-acetyltransferase: AR456_00370, AR456_01340, AR456_07215; acetyl-CoA acyltransferase: fadA.

[Fatty acid biosynthesis, initiation (module M00082, complete in this genome)]
1) Acetyl-CoA => Malonyl-CoA. ATP + Acetyl-CoA + HCO3- <=> ADP + Orthophosphate + Malonyl-CoA (R00742, EC 6.4.1.2). Catalysed by acetyl-CoA carboxylase, biotin carboxylase subunit: AR456_11900; acetyl-CoA carboxylase carboxyl transferase subunit alpha: AR456_02860; acetyl-CoA carboxylase carboxyl transferase subunit beta: AR456_08250; acetyl-CoA carboxylase biotin carboxyl carrier protein: AR456_11895.
2) Malonyl-CoA => Malonyl-[acyl-carrier protein]. Malonyl-CoA + Acyl-carrier protein <=> CoA + Malonyl-[acyl-carrier protein] (R01626, EC 2.3.1.39). Catalysed by [acyl-carrier-protein] S-malonyltransferase: AR456_07655.
3) From the substrate of step 1: Acetyl-CoA => Acetyl-[acyl-carrier protein]. Reaction R01624. No gene is listed for this step.
4) Acetyl-[acyl-carrier protein] + Malonyl-[acyl-carrier protein] => Acetoacetyl-[acp]. Reaction R04355 (AR456_01920, AR456_02235, AR456_02220, AR456_07670, AR456_09985, AR456_12635), as in step 1 of module M00083.
* Alternative to steps 3-4: Acetyl-CoA + Malonyl-[acyl-carrier protein] => Acetoacetyl-[acp]. Acetyl-CoA + Malonyl-[acyl-carrier protein] <=> Acetoacetyl-[acp] + CoA + CO2 (R10707, EC 2.3.1.180). Catalysed by acetoacetyl-[acyl-carrier protein] synthase: AR456_17865.

[Further reactions]
* Hexadecanoic acid => Palmitoyl-CoA. ATP + Hexadecanoic acid + CoA <=> AMP + Palmitoyl-CoA + Diphosphate (R01280, EC 6.2.1.3). Catalysed by long-chain-fatty-acid---CoA ligase: AR456_07145.
* Hexadecanoyl-[acp] => 3-Oxostearoyl-[acp]. Hexadecanoyl-[acp] + Malonyl-[acyl-carrier protein] <=> 3-Oxostearoyl-[acp] + Acyl-carrier protein + CO2 (R07762, EC 2.3.1.179, 2.3.1.41). Catalysed by 3-oxoacyl-[acyl-carrier-protein] synthase I: AR456_01920, AR456_02235; 3-oxoacyl-[acyl-carrier-protein] synthase II: AR456_02220, AR456_07670, AR456_09985, AR456_12635.
* 3-Oxostearoyl-[acp] => (3R)-3-Hydroxyoctadecanoyl-[acyl-carrier protein]. 3-Oxostearoyl-[acp] + NADPH + H+ <=> (3R)-3-Hydroxyoctadecanoyl-[acyl-carrier protein] + NADP+ (R07763, EC 1.1.1.100). Catalysed by 3-oxoacyl-[acyl-carrier protein] reductase: AR456_00390, AR456_02180, fabG, AR456_16930.
* (3R)-3-Hydroxyoctadecanoyl-[acyl-carrier protein] => (2E)-Octadecenoyl-[acp]. (3R)-3-Hydroxyoctadecanoyl-[acyl-carrier protein] <=> (2E)-Octadecenoyl-[acp] + H2O (R07764, EC 2.3.1.-, 4.2.1.-). Catalysed by 3-hydroxyacyl-[acyl-carrier-protein] dehydratase: AR456_02835.

[Modules complete in this genome]
* beta-Oxidation, acyl-CoA synthesis (M00086)
* Fatty acid biosynthesis, initiation (M00082)
* Fatty acid biosynthesis, elongation (M00083)
* beta-Oxidation (M00087)
